Glutathione metabolism in Lacticaseibacillus paracasei subsp. paracasei Lpp122
Subsystem of Lactobacillus paracasei subsp. paracasei Lpp122 (Tjmoutinho/Lactobacillus), a genome-scale metabolic model of Lacticaseibacillus paracasei subsp. paracasei Lpp122. It holds 5 reactions and 5 genes.
The model file names no subsystems; reactions are grouped by the subsystem or pathway that their identifiers have in BiGG, VMH, KEGG or MetaCyc, so a group may be only a fragment of its pathway.

reaction | equation | compartment | EC | gene rule | PMID
rxn00650_c: L-cysteinylglycine dipeptidase | H2O + Cys-Gly <=> Glycine + L-Cysteine | cytosol | 3.4.11.1, 3.4.11.2, 3.4.11.23 | 1256218_._3_._peg_._842 or 1256218_._3_._peg_._86 | -
rxn00646_c: L-Glutamate:L-cysteine gamma-ligase (ADP-forming) | ATP + L-Glutamate + L-Cysteine => ADP + Phosphate + H+ + gamma-Glutamylcysteine | cytosol | 6.3.2.2 | 1256218_._3_._peg_._1089 | -
rxn00350_c: glutathione gamma-glutamylaminopeptidase | L-Glutamate + Cys-Gly => H2O + GSH | cytosol | 2.3.2.2, 3.4.19.13 | - | -
rxn00205_c: Glutathione:hydrogen-peroxide oxidoreductase | H2O2 + 2 GSH => 2 H2O + Oxidized glutathione | cytosol | 1.11.1.9 | 1256218_._3_._peg_._1589 or 1256218_._3_._peg_._1589 | -
rxn06060_c: Thiosulfate:thiol sulfurtransferase | 2 GSH + H2S2O3 <=> H+ + Sulfite + Oxidized glutathione + H2S | cytosol | 2.8.1.3 | 1256218_._3_._peg_._523 | -

Genes: 1256218_._3_._peg_._1089, 1256218_._3_._peg_._842, 1256218_._3_._peg_._86, 1256218_._3_._peg_._1589, 1256218_._3_._peg_._523